Viral life cycle - HIV-1 - Hydrogenophaga sp. PBC
KEGG pathway hyb03250
Organism: Hydrogenophaga sp. PBC (Prokaryotes > Bacteria > Betaproteobacteria > Hydrogenophaga)
Projected from a reference pathway through KEGG orthologs, so not all of it need apply to this organism.
Class: Genetic Information Processing > Information processing in viruses

[Genes]
Q5W_07360: peptidylprolyl isomerase [K03767; EC 5.2.1.8]
